Inorganic Ion Transport and Metabolism in an organism or community that the file does not name
Subsystem of iEco1335_W3110 (cslavenc/allofbiologyateth), a genome-scale metabolic model of an organism or community that the file does not name. It holds 105 reactions and 76 genes.

1. silver transport out via proton antiport (r_AGT3)
   H+ [extracellular] + silver [cytosol] => H+ [cytosol] + silver [extracellular]
   Genes: ECK0564 and ECK0565 and ECK0566 and ECK0567

2. aerobactin Fe-loading reaction (spontaneous) (r_ARBTNEXS)
   aerobactin minus Fe3 + Fe3+ => Aerobactin  (extracellular)
   Genes: none (spontaneous)

3. aerobactin reductase (r_ARBTNR1)
   2 Aerobactin + FADH2 => 2 aerobactin minus Fe3 + 2 Fe2+ + 2 H+ + FAD  (cytosol)
   Genes: NONE

4. aerobactin secretion (to periplasm) (r_ARBTNTPP)
   aerobactin minus Fe3 [cytosol] + H+ [periplasm] => H+ [cytosol] + aerobactin minus Fe3 [periplasm]
   Genes: NONE

5. iron (Fe+2) transport out via proton antiport (periplasm) (r_FE2T3PP)
   Fe2+ [cytosol] + H+ [periplasm] => Fe2+ [periplasm] + H+ [cytosol]
   Genes: ECK3907

6. iron (II) transport via ABC system (periplasm) (r_FE2ABCPP)
   ATP [cytosol] + Fe2+ [periplasm] + H2O [cytosol] => Fe2+ [cytosol] + H+ [cytosol] + Phosphate [cytosol] + ADP [cytosol]
   Genes: (ECK3396) or (ECK3395)

7. iron (II) transport in via proton symport (periplasm) (r_FE2T2PP)
   H+ [periplasm] + Fe2+ [periplasm] => Fe2+ [cytosol] + H+ [cytosol]
   Genes: ECK2387

8. iron (+2) transport in via permease (no H+) (r_FE2TPP)
   Fe2+ [periplasm] => Fe2+ [cytosol]
   Genes: ECK3031

9. ferroxidase (r_FEROPP), EC 1.16.3.1
   O2 + 4 H+ + 4 Fe2+ => 2 H2O + 4 Fe3+  (periplasm)
   Genes: ECK0122

10. iron (III) transport via ABC system (periplasm to cytoplasm) (r_FE3ABCPP)
   ATP [cytosol] + Fe3+ [periplasm] + H2O [cytosol] => H+ [cytosol] + Fe3+ [cytosol] + Phosphate [cytosol] + ADP [cytosol]
   Genes: NONE

11. aerobactin reductase (r_ARBTNR2)
   2 Aerobactin + Reduced FMN => 2 aerobactin minus Fe3 + 2 Fe2+ + 2 H+ + FMN  (cytosol)
   Genes: NONE

12. aerobactin reductase (r_ARBTNR3)
   2 Aerobactin + Reduced riboflavin => 2 aerobactin minus Fe3 + 2 Fe2+ + 2 H+ + Riboflavin  (cytosol)
   Genes: NONE

13. arsenate reductase (r_ASR)
   arsenate + 2 Reduced glutathione => arsenite + Oxidized glutathione + H2O  (cytosol)
   Genes: ECK1049 and ECK3488

14. calcium (Ca+2) transport out via proton antiport (periplasm) (r_CA2T3PP)
   Calcium [cytosol] + H+ [periplasm] => Calcium [periplasm] + H+ [cytosol]
   Genes: ECK1210

15. calcium / sodium antiporter (1:1) (r_CAT6PP)
   Calcium [cytosol] + Sodium [periplasm] <=> Sodium [cytosol] + Calcium [periplasm]
   Genes: ECK3185

16. chloride transport out via proton antiport (2:1) (periplasm) (r_CLT3_2PP)
   2 Chloride [periplasm] + H+ [cytosol] => 2 Chloride [cytosol] + H+ [periplasm]
   Genes: (ECK1587) or (ECK0154)

17. coprogen(Fe(III)) reductase (r_CPGNR1)
   2 coprogen + FADH2 => 2 coprogen unloaded (no Fe(III)) + 2 H+ + FAD + 2 Fe2+  (cytosol)
   Genes: NONE

18. coprogen unloaded secretion (r_CPGNUTPP)
   coprogen unloaded (no Fe(III)) [cytosol] + H+ [periplasm] => H+ [cytosol] + coprogen unloaded (no Fe(III)) [periplasm]
   Genes: NONE

19. coprogen unloaded secretion (extracellular) (r_CPGNUTEX)
   H+ [periplasm] + coprogen unloaded (no Fe(III)) [periplasm] => coprogen unloaded (no Fe(III)) [extracellular] + H+ [cytosol]
   Genes: NONE

20. coprogen Fe-loading reaction (spontaneaous) (r_CPGNEXS)
   coprogen unloaded (no Fe(III)) + Fe3+ => coprogen  (extracellular)
   Genes: none (spontaneous)

21. coprogen(Fe(III)) reductase (r_CPGNR2)
   Reduced FMN + 2 coprogen => 2 coprogen unloaded (no Fe(III)) + 2 H+ + 2 Fe2+ + FMN  (cytosol)
   Genes: NONE

22. coprogen(Fe(III)) reductase (r_CPGNR3)
   2 coprogen + Reduced riboflavin => 2 coprogen unloaded (no Fe(III)) + 2 H+ + 2 Fe2+ + Riboflavin  (cytosol)
   Genes: NONE

23. Copper (Cu +1) ABC transporter (periplasm) (r_CU1ABCPP)
   Cu+ [cytosol] + ATP [cytosol] + H2O [cytosol] => H+ [cytosol] + Phosphate [cytosol] + ADP [cytosol] + Cu+ [periplasm]
   Genes: ECK0478

24. Cuprous Oxidase (Cu+1) (r_CU1OPP)
   O2 + 4 H+ + 4 Cu+ => 4 Cu2+ + 2 H2O  (periplasm)
   Genes: ECK0122

25. copper transport in via permease (no H+) (r_CU2TPP)
   Cu2+ [periplasm] => Cu2+ [cytosol]
   Genes: ECK3031

26. Copper (Cu+2) ABC transporter (periplasm) (r_CU2ABCPP)
   Cu2+ [cytosol] + ATP [cytosol] + H2O [cytosol] => H+ [cytosol] + Cu2+ [periplasm] + ADP [cytosol] + Phosphate [cytosol]
   Genes: ECK3453

27. Cyanide sulfurtransferase (periplasmic) (r_CYANSTPP), EC 2.8.1.1
   Hydrogen cyanide + Thiosulfate => H+ + Thiocyanate + Sulfite  (periplasm)
   Genes: ECK1303

28. FMNH2-dependent monooxygenase (r_FDMO)
   Reduced FMN + O2 + Isethionic acid => Glycolaldehyde + H+ + FMN + Sulfite + H2O  (cytosol)
   Genes: ECK0926

29. FMNH2-dependent monooxygenase (methanesulfonate) (r_FDMO2)
   methanesulfonate + Reduced FMN + O2 => H+ + FMN + Formaldehyde + Sulfite + H2O  (cytosol)
   Genes: ECK0926

30. FMNH2-dependent monooxygenase (ethanesulfonate) (r_FDMO3)
   O2 + Reduced FMN + ethanesulfonate => H+ + Acetaldehyde + FMN + Sulfite + H2O  (cytosol)
   Genes: ECK0926

31. FMNH2-dependent monooxygenase (butanesulfonate) (r_FDMO4)
   Reduced FMN + O2 + butanesulfonate => Butanal + H+ + FMN + Sulfite + H2O  (cytosol)
   Genes: ECK0926

32. FMNH2-dependent monooxygenase (sulfoacetate) (r_FDMO6)
   Reduced FMN + O2 + sulfoacetate => H+ + FMN + Glyoxylate + Sulfite + H2O  (cytosol)
   Genes: ECK0926

33. iron transport from ferric-dicitrate via ABC system (periplasm) (r_FE3DCITABCPP)
   ATP [cytosol] + Fe(III)dicitrate [periplasm] + H2O [cytosol] => H+ [cytosol] + Fe3+ [cytosol] + 2 Citrate [cytosol] + ADP [cytosol] + Phosphate [cytosol]
   Genes: ECK4277 and ECK4278 and ECK4279 and ECK4280

34. ferric 2,3-dihydroxybenzoylserine transport via ABC system (periplasm) (r_FE3DHBZSABCPP)
   ATP [cytosol] + ferric 2,3-dihydroxybenzoylserine [periplasm] + H2O [cytosol] => H+ [cytosol] + ferric 2,3-dihydroxybenzoylserine [cytosol] + ADP [cytosol] + Phosphate [cytosol]
   Genes: ECK0581 and ECK0582 and ECK0583 and ECK0585

35. release of Fe(III) from ferric 2,3-dihydroxybenzoylserine (r_FE3DHBZR)
   ferric 2,3-dihydroxybenzoylserine => 2,3-dihydroxybenzoylserine + Fe3+  (cytosol)
   Genes: NONE

36. ferric-dicitrate transport via ABC system (periplasm) (r_FE3HOXABCPP)
   ATP [cytosol] + Fe(III)hydroxamate [periplasm] + H2O [cytosol] => Fe(III)hydroxamate [cytosol] + H+ [cytosol] + Phosphate [cytosol] + ADP [cytosol]
   Genes: ECK0150 and ECK0151 and ECK0152

37. Fe(III)hydroxamate reductase (r_FE3HOXR1)
   FADH2 + 2 Fe(III)hydroxamate => 2 Fe2+ + 2 H+ + FAD + 2 Fe(III)hydoxamate, unloaded  (cytosol)
   Genes: NONE

38. Fe(III)hydroxamate unloaded secretion (r_FE3HOXUTEX)
   Fe(III)hydoxamate, unloaded [cytosol] + H+ [periplasm] => H+ [cytosol] + Fe(III)hydoxamate, unloaded [periplasm]
   Genes: NONE

39. Fe(III)hydroxamate unloaded secretion (extracellular) (r_FE3HOXUTPP)
   H+ [periplasm] + Fe(III)hydoxamate, unloaded [periplasm] => Fe(III)hydoxamate, unloaded [extracellular] + H+ [cytosol]
   Genes: NONE

40. Fe(III) hydroxamate Fe-loading reaction (spontaneaous) (r_FE3HOXEXS)
   Fe(III)hydoxamate, unloaded + Fe3+ => Fe(III)hydroxamate  (extracellular)
   Genes: none (spontaneous)

41. Fe(III)hydroxamate reductase (r_FE3HOXR2)
   Reduced FMN + 2 Fe(III)hydroxamate => 2 Fe2+ + 2 H+ + 2 Fe(III)hydoxamate, unloaded + FMN  (cytosol)
   Genes: NONE

42. Fe(III)hydroxamate reductase (r_FE3HOXR3)
   2 Fe(III)hydroxamate + Reduced riboflavin => 2 Fe2+ + 2 H+ + 2 Fe(III)hydoxamate, unloaded + Riboflavin  (cytosol)
   Genes: NONE

43. ferrichrome transport via ABC system (periplasm) (r_FECRMABCPP)
   ATP [cytosol] + Ferrichrome [periplasm] + H2O [cytosol] => H+ [cytosol] + ADP [cytosol] + Ferrichrome [cytosol] + Phosphate [cytosol]
   Genes: ECK0150 and ECK0151 and ECK0152

44. Ferrichrome reductase (r_FECRMR1)
   FADH2 + 2 Ferrichrome => 2 Ferrichrome minus Fe(III) + 2 Fe2+ + 2 H+ + FAD  (cytosol)
   Genes: NONE

45. ferrichrome (minus Fe) secretion (to periplasm) (r_FECRMUTPP)
   Ferrichrome minus Fe(III) [cytosol] + H+ [periplasm] => H+ [cytosol] + Ferrichrome minus Fe(III) [periplasm]
   Genes: NONE

46. ferrichrome (minus Fe) secretion (to extracellular) (r_FECRMUTEX)
   H+ [periplasm] + Ferrichrome minus Fe(III) [periplasm] => Ferrichrome minus Fe(III) [extracellular] + H+ [cytosol]
   Genes: NONE

47. ferrichrome Fe(III)-loading reaction (spontaneous) (r_FECRMEXS)
   Ferrichrome minus Fe(III) + Fe3+ => Ferrichrome  (extracellular)
   Genes: none (spontaneous)

48. Ferrichrome reductase (r_FECRMR2)
   Reduced FMN + 2 Ferrichrome => 2 Ferrichrome minus Fe(III) + 2 Fe2+ + 2 H+ + FMN  (cytosol)
   Genes: NONE

49. Ferrichrome reductase (r_FECRMR3)
   Reduced riboflavin + 2 Ferrichrome => 2 Ferrichrome minus Fe(III) + 2 Fe2+ + 2 H+ + Riboflavin  (cytosol)
   Genes: NONE

50. Fe-enterobactin transport via ABC system (periplasm) (r_FEENTERABCPP)
   ATP [cytosol] + Fe-enterobactin [periplasm] + H2O [cytosol] => H+ [cytosol] + Fe-enterobactin [cytosol] + ADP [cytosol] + Phosphate [cytosol]
   Genes: ECK0581 and ECK0582 and ECK0583 and ECK0585

51. Enterochelin Esterase (Fe containing) (r_ENTERES2)
   Fe-enterobactin + 3 H2O => 3 2,3-dihydroxybenzoylserine + 3 H+ + Fe3+  (cytosol)
   Genes: ECK0577

52. Fe-enterobactin reduction (Fe(III)-unloading) (r_FEENTERR1)
   2 Fe-enterobactin + FADH2 => 2 Fe2+ + 2 H+ + FAD + 2 Enterochelin  (cytosol)
   Genes: NONE

53. Enterochelin Esterase (r_ENTERES)
   Enterochelin + 3 H2O => 3 2,3-dihydroxybenzoylserine + 3 H+  (cytosol)
   Genes: ECK0577

54. Fe-enterobactin reduction (Fe(III)-unloading) (r_FEENTERR2)
   Reduced FMN + 2 Fe-enterobactin => 2 Fe2+ + 2 H+ + 2 Enterochelin + FMN  (cytosol)
   Genes: NONE

55. Fe-enterobactin reduction (Fe(III)-unloading) (r_FEENTERR3)
   2 Fe-enterobactin + Reduced riboflavin => Riboflavin + 2 H+ + 2 Enterochelin + 2 Fe2+  (cytosol)
   Genes: NONE

56. enterochelin transport (secretion periplasm) (r_FEENTERTEX)
   H+ [periplasm] + Enterochelin [periplasm] => Enterochelin [extracellular] + H+ [cytosol]
   Genes: NONE

57. enterobactin Fe(III) binding (spontaneous) (r_FEENTEREXS)
   Enterochelin + Fe3+ => Fe-enterobactin  (extracellular)
   Genes: none (spontaneous)

58. ferroxamine transport via ABC system (periplasm) (r_FEOXAMABCPP)
   ATP [cytosol] + H2O [cytosol] + ferroxamine [periplasm] => ferroxamine [cytosol] + H+ [cytosol] + ADP [cytosol] + Phosphate [cytosol]
   Genes: ECK0150 and ECK0151 and ECK0152

59. ferroxamine reductase (r_FEOXAMR1)
   2 ferroxamine + FADH2 => 2 ferroxamine minus Fe(3) + 2 Fe2+ + 2 H+ + FAD  (cytosol)
   Genes: NONE

60. ferroxamine (minus Fe3) secretion (to periplasm) (r_FEOXAMUTPP)
   ferroxamine minus Fe(3) [cytosol] + H+ [periplasm] => ferroxamine minus Fe(3) [periplasm] + H+ [cytosol]
   Genes: NONE

61. ferroxamine (minus Fe3) secretion (to extracellular) (r_FEOXAMUTEX)
   ferroxamine minus Fe(3) [periplasm] + H+ [periplasm] => ferroxamine minus Fe(3) [extracellular] + H+ [cytosol]
   Genes: NONE

62. ferroxamine Fe3-loading reaction (spontaneous) (r_FEOXAMEXS)
   ferroxamine minus Fe(3) + Fe3+ => ferroxamine  (extracellular)
   Genes: none (spontaneous)

63. ferroxamine reductase (r_FEOXAMR2)
   2 ferroxamine + Reduced FMN => 2 Fe2+ + 2 H+ + 2 ferroxamine minus Fe(3) + FMN  (cytosol)
   Genes: NONE

64. ferroxamine reductase (r_FEOXAMR3)
   2 ferroxamine + Reduced riboflavin => 2 Fe2+ + 2 H+ + 2 ferroxamine minus Fe(3) + Riboflavin  (cytosol)
   Genes: NONE

65. Hydrogen sulfide oxidation (r_H2SO)
   Hydrogen sulfide + 2 O2 => 2 H+ + Sulfate  (cytosol)
   Genes: NONE

66. Mercury (Hg+2) ABC transporter (periplasm) (r_HG2ABCPP)
   ATP [cytosol] + Hg2+ [cytosol] + H2O [cytosol] => H+ [cytosol] + Phosphate [cytosol] + ADP [cytosol] + Hg2+ [periplasm]
   Genes: ECK3453

67. mercury (Hg+2) transport out via proton antiport (periplasm) (r_HG2T3PP)
   H+ [periplasm] + Hg2+ [cytosol] => Hg2+ [periplasm] + H+ [cytosol]
   Genes: ECK3907

68. magnesium (Mg+2) transport in/out via proton antiport (periplasm) (r_MG2T3_2PP)
   magnesium [periplasm] + 2 H+ [cytosol] <=> 2 H+ [periplasm] + magnesium [cytosol]
   Genes: NONE

69. magnesium (+2) transport in via diffusion (r_MG2TPP)
   magnesium [periplasm] => magnesium [cytosol]
   Genes: ECK3810

70. Magnesium (Mg+2) ABC transporter (ubtake, periplasm) (r_MG2UABCPP)
   magnesium [periplasm] + ATP [cytosol] + H2O [cytosol] => H+ [cytosol] + Phosphate [cytosol] + ADP [cytosol] + magnesium [cytosol]
   Genes: ECK4237

71. molybdate transport via ABC system (periplasm) (r_MOBDABCPP)
   ATP [cytosol] + Molybdate [periplasm] + H2O [cytosol] => Molybdate [cytosol] + H+ [cytosol] + Phosphate [cytosol] + ADP [cytosol]
   Genes: (ECK0752 and ECK0753 and ECK0754) or (ECK2417 and ECK2418 and ECK2419 and ECK3909) or (ECK2417 and ECK2418 and ECK2419 and ECK2420)

72. nitrious oxide transport (diffusion) (r_N2OTPP)
   Nitrous oxide [periplasm] <=> Nitrous oxide [cytosol]
   Genes: none (spontaneous)

73. sodium transport out via proton antiport (cytoplasm to periplasm) (r_NAT3PP)
   H+ [periplasm] + Sodium [cytosol] => Sodium [periplasm] + H+ [cytosol]
   Genes: (ECK0832) or (ECK1210)

74. sodium proton antiporter (H:NA is 1.5) (periplasm) (r_NAT3_1P5PP)
   3 H+ [periplasm] + 2 Sodium [cytosol] => 2 Sodium [periplasm] + 3 H+ [cytosol]
   Genes: ECK1174

75. sodium proton antiporter (H:NA is 2) (periplasm) (r_NAT3_2PP)
   2 H+ [periplasm] + Sodium [cytosol] => Sodium [periplasm] + 2 H+ [cytosol]
   Genes: ECK0020

76. ammonia reversible transport (periplasm) (r_NH4TPP)
   Ammonium [periplasm] <=> Ammonium [cytosol]
   Genes: (ECK0445) or (spontaneous)

77. NO transport (diffusion) (r_NOTPP)
   Nitric oxide [periplasm] <=> Nitric oxide [cytosol]
   Genes: none (spontaneous)

78. o2 transport via diffusion (periplasm) (r_O2TPP)
   O2 [periplasm] <=> O2 [cytosol]
   Genes: none (spontaneous)

79. phosphate reversible transport via symport (periplasm) (r_PIT2RPP)
   Phosphate [periplasm] + H+ [periplasm] <=> Phosphate [cytosol] + H+ [cytosol]
   Genes: (ECK2981) or (ECK3478)

80. phosphate transport via ABC system (uptake, periplasm) (r_PIUABCPP)
   Phosphate [periplasm] + ATP [cytosol] + H2O [cytosol] => H+ [cytosol] + 2 Phosphate [cytosol] + ADP [cytosol]
   Genes: ECK3718 and ECK3719 and ECK3720 and ECK3721

81. SO2 transport via diffusion (periplasm) (r_SO2TPP)
   sulfur dioxide [periplasm] <=> sulfur dioxide [cytosol]
   Genes: none (spontaneous)

82. sulfate transport via ABC system (periplasm) (r_SULABCPP)
   ATP [cytosol] + Sulfate [periplasm] + H2O [cytosol] => H+ [cytosol] + Sulfate [cytosol] + ADP [cytosol] + Phosphate [cytosol]
   Genes: (ECK2417 and ECK2418 and ECK2419 and ECK2420) or (ECK0752 and ECK0753 and ECK0754) or (ECK2417 and ECK2418 and ECK2419 and ECK3909)

83. thiosulfate transport via ABC system (periplasm) (r_TSULABCPP)
   ATP [cytosol] + Thiosulfate [periplasm] + H2O [cytosol] => Thiosulfate [cytosol] + H+ [cytosol] + ADP [cytosol] + Phosphate [cytosol]
   Genes: (ECK2417 and ECK2418 and ECK2419 and ECK2420) or (ECK2417 and ECK2418 and ECK2419 and ECK3909)

84. tungstate transport via ABC system (periplasm) (r_TUNGSABCPP)
   ATP [cytosol] + tungstate [periplasm] + H2O [cytosol] => tungstate [cytosol] + H+ [cytosol] + ADP [cytosol] + Phosphate [cytosol]
   Genes: ECK0752 and ECK0753 and ECK0754

85. Cadmium (Cd+2) ABC transporter (periplasm) (r_CD2ABCPP)
   ATP [cytosol] + H2O [cytosol] + Cadmium [cytosol] => Cadmium [periplasm] + H+ [cytosol] + Phosphate [cytosol] + ADP [cytosol]
   Genes: ECK3453

86. cadmium (+2) transport in via permease (no H+) (r_CD2TPP)
   Cadmium [periplasm] => Cadmium [cytosol]
   Genes: ECK3031

87. cadmium (Cd+2) transport out via proton antiport (periplasm) (r_CD2T3PP)
   H+ [periplasm] + Cadmium [cytosol] => Cadmium [periplasm] + H+ [cytosol]
   Genes: (ECK0741) or (ECK3907)

88. Cobalt (Co+2) ABC transporter (periplasm) (r_COBALT2ABCPP)
   ATP [cytosol] + Co2+ [cytosol] + H2O [cytosol] => H+ [cytosol] + Phosphate [cytosol] + Co2+ [periplasm] + ADP [cytosol]
   Genes: ECK3453

89. cobalt transport in via permease (no H+) (r_COBALT2TPP)
   Co2+ [periplasm] => Co2+ [cytosol]
   Genes: (ECK3031) or (ECK3810)

90. cobalt (Co+2) transport out via proton antiport (periplasm) (r_COBALT2T3PP)
   H+ [periplasm] + Co2+ [cytosol] => Co2+ [periplasm] + H+ [cytosol]
   Genes: (ECK3907) or (ECK0741)

91. Potassium ABC transporter (periplasm) (r_KABCPP)
   potassium [periplasm] + ATP [cytosol] + H2O [cytosol] => potassium [cytosol] + H+ [cytosol] + ADP [cytosol] + Phosphate [cytosol]
   Genes: ECK0684 and ECK0685 and ECK0686

92. potassium transport out via proton antiport (periplasm) (r_KT3PP)
   H+ [periplasm] + potassium [cytosol] => potassium [periplasm] + H+ [cytosol]
   Genes: (ECK1210) or (ECK0832) or (ECK3338) or (ECK0048)

93. potassium transport in via proton symport (periplasm) (r_KT2PP)
   potassium [periplasm] + H+ [periplasm] => potassium [cytosol] + H+ [cytosol]
   Genes: (ECK1244) or (ECK1286 and ECK1362 and ECK3276) or (ECK3741) or (ECK1286 and ECK3276 and ECK3841)

94. manganese (Mn+2) transport out via proton antiport (periplasm) (r_MN2T3PP)
   H+ [periplasm] + Mn2+ [cytosol] => H+ [cytosol] + Mn2+ [periplasm]
   Genes: (ECK3907) or (ECK0741)

95. manganese transport in via permease (no H+) (r_MN2TPP)
   Mn2+ [periplasm] => Mn2+ [cytosol]
   Genes: ECK3031

96. Nickle (Ni+2) ABC transporter (periplasm) (r_NI2ABCPP)
   ATP [cytosol] + nickel [cytosol] + H2O [cytosol] => H+ [cytosol] + Phosphate [cytosol] + ADP [cytosol] + nickel [periplasm]
   Genes: ECK3453

97. nickel (+2) transport in via permease (no H+) (r_NI2TPP)
   nickel [periplasm] => nickel [cytosol]
   Genes: ECK3810

98. nickle (Ni+2) transport out via proton antiport (periplasm) (r_NI2T3PP)
   H+ [periplasm] + nickel [cytosol] => nickel [periplasm] + H+ [cytosol]
   Genes: (ECK3907) or (ECK0741)

99. nickel transport via ABC system (uptake, periplasm) (r_NI2UABCPP)
   ATP [cytosol] + nickel [periplasm] + H2O [cytosol] => H+ [cytosol] + Phosphate [cytosol] + ADP [cytosol] + nickel [cytosol]
   Genes: (ECK3460 and ECK3461 and ECK3462 and ECK3463 and ECK3464) or (ECK4237)

100. nitrite transport in via proton symport, reversible (periplasm) (r_NO2T2RPP)
   H+ [periplasm] + Nitrite [periplasm] <=> Nitrite [cytosol] + H+ [cytosol]
   Genes: (ECK3355) or (ECK1217)

101. nitrate transport in via nitrite antiport (periplasm) (r_NO3T7PP)
   Nitrite [cytosol] + Nitrate [periplasm] => Nitrate [cytosol] + Nitrite [periplasm]
   Genes: (ECK1217) or (ECK1463)

102. Zinc (Zn+2) ABC transporter (periplasm) (r_ZN2ABCPP)
   ATP [cytosol] + H2O [cytosol] + Zinc [cytosol] => H+ [cytosol] + ADP [cytosol] + Phosphate [cytosol] + Zinc [periplasm]
   Genes: ECK3453

103. zinc transport in via permease (no H+) (r_ZN2TPP)
   Zinc [periplasm] => Zinc [cytosol]
   Genes: ECK3031

104. zinc (Zn+2) transport out via proton antiport (periplasm) (r_ZN2T3PP)
   H+ [periplasm] + Zinc [cytosol] => H+ [cytosol] + Zinc [periplasm]
   Genes: (ECK0741) or (ECK3907)

105. zinc (Zn+2) transport via ABC system (periplasm) (r_ZNABCPP)
   Zinc [periplasm] + ATP [cytosol] + H2O [cytosol] => H+ [cytosol] + ADP [cytosol] + Zinc [cytosol] + Phosphate [cytosol]
   Genes: ECK1858 and ECK1859 and ECK1860